Carbon fixation in photosynthetic organisms - Sulfitobacter sp. JL08
KEGG pathway suli00710
Organism: Sulfitobacter sp. JL08 (Prokaryotes > Bacteria > Alphaproteobacteria > Sulfitobacter)
Genes are placed on KEGG's reference pathway by orthology. The organism may not use every step.
Class: Metabolism > Energy metabolism

CAM (Crassulacean acid metabolism), light (module M00169, complete in this genome):
1. (S)-Malate <=> Pyruvate + CO2. (S)-Malate + NADP+ <=> Pyruvate + CO2 + NADPH + H+ (R00216, EC 1.1.1.40). Catalysed by malate dehydrogenase (oxaloacetate-decarboxylating)(NADP+): C1J05_20590, C1J05_16025.
2. Pyruvate => Phosphoenolpyruvate. ATP + Pyruvate + Orthophosphate <=> AMP + Phosphoenolpyruvate + Diphosphate (R00206, EC 2.7.9.1). Catalysed by pyruvate, orthophosphate dikinase: C1J05_05680.

Reductive pentose phosphate cycle (Calvin cycle) (module M00165, partly present):
1. CO2 + D-Ribulose 1,5-bisphosphate => 3-Phospho-D-glycerate. Reaction R00024. No gene is listed for this step.
2. 3-Phospho-D-glycerate => 3-Phospho-D-glyceroyl phosphate. ATP + 3-Phospho-D-glycerate <=> ADP + 3-Phospho-D-glyceroyl phosphate (R01512, EC 2.7.2.3). Catalysed by phosphoglycerate kinase: pgk (C1J05_08810).
3. 3-Phospho-D-glyceroyl phosphate => D-Glyceraldehyde 3-phosphate. D-Glyceraldehyde 3-phosphate + Orthophosphate + NAD+ <=> 3-Phospho-D-glyceroyl phosphate + NADH + H+ (R01061, EC 1.2.1.12). Catalysed by glyceraldehyde 3-phosphate dehydrogenase (phosphorylating): gap (C1J05_08965), gap (C1J05_07355).
4. D-Glyceraldehyde 3-phosphate <=> Glycerone phosphate (R01015, EC 5.3.1.1). Catalysed by triosephosphate isomerase (TIM): C1J05_12910.
5. D-Glyceraldehyde 3-phosphate + Glycerone phosphate => D-Fructose 1,6-bisphosphate. D-Fructose 1,6-bisphosphate <=> Glycerone phosphate + D-Glyceraldehyde 3-phosphate (R01068, EC 4.1.2.13). Catalysed by fructose-bisphosphate aldolase, class I: C1J05_08805.
6. D-Fructose 1,6-bisphosphate => D-Fructose 6-phosphate. D-Fructose 1,6-bisphosphate + H2O <=> D-Fructose 6-phosphate + Orthophosphate (R00762, EC 3.1.3.11). Catalysed by fructose-1,6-bisphosphatase II / sedoheptulose-1,7-bisphosphatase: glpX (C1J05_14640).
7. D-Fructose 6-phosphate + D-Glyceraldehyde 3-phosphate <=> D-Erythrose 4-phosphate + D-Xylulose 5-phosphate (R01067, EC 2.2.1.1). Catalysed by transketolase: tkt (C1J05_08975).
8. D-Erythrose 4-phosphate + Glycerone phosphate => Sedoheptulose 1,7-bisphosphate. Sedoheptulose 1,7-bisphosphate <=> Glycerone phosphate + D-Erythrose 4-phosphate (R01829, EC 4.1.2.13). Catalysed by fructose-bisphosphate aldolase, class I: C1J05_08805.
9. From the product of step 7: D-Erythrose 4-phosphate + D-Fructose 6-phosphate => Sedoheptulose 7-phosphate + D-Glyceraldehyde 3-phosphate. Sedoheptulose 7-phosphate + D-Glyceraldehyde 3-phosphate <=> D-Erythrose 4-phosphate + D-Fructose 6-phosphate (R08575, EC 2.2.1.2). Catalysed by transaldolase: fsa (C1J05_15515).
10. From the product of step 8: Sedoheptulose 1,7-bisphosphate => Sedoheptulose 7-phosphate. Sedoheptulose 1,7-bisphosphate + H2O <=> Sedoheptulose 7-phosphate + Orthophosphate (R01845, EC 3.1.3.11, 3.1.3.37). Catalysed by fructose-1,6-bisphosphatase II / sedoheptulose-1,7-bisphosphatase: glpX.
11. Sedoheptulose 7-phosphate + D-Glyceraldehyde 3-phosphate <=> D-Ribose 5-phosphate + D-Xylulose 5-phosphate (R01641, EC 2.2.1.1). Catalysed by transketolase: tkt.
12. D-Ribose 5-phosphate <=> D-Ribulose 5-phosphate (R01056, EC 5.3.1.6). Catalysed by ribose 5-phosphate isomerase A: C1J05_05520.
13. From the product of step 11: D-Xylulose 5-phosphate => D-Ribulose 5-phosphate. D-Ribulose 5-phosphate <=> D-Xylulose 5-phosphate (R01529, EC 5.1.3.1). Catalysed by ribulose-phosphate 3-epimerase: C1J05_18915.
14. D-Ribulose 5-phosphate => D-Ribulose 1,5-bisphosphate. Reaction R01523. No gene is listed for this step.

Further reactions:
* Oxaloacetate => (S)-Malate. (S)-Malate + NAD+ <=> Oxaloacetate + NADH + H+ (R00342, EC 1.1.1.37). Catalysed by malate dehydrogenase: mdh (C1J05_18125).
* Oxaloacetate => Phosphoenolpyruvate. ATP + Oxaloacetate <=> ADP + Phosphoenolpyruvate + CO2 (R00341, EC 4.1.1.49). Catalysed by phosphoenolpyruvate carboxykinase (ATP): C1J05_02110.

Modules complete in this genome:
* CAM (Crassulacean acid metabolism), light (M00169)
